# De Novo Triacylglycerol Biosynthesis TG(14:0/20:0/20:4(8Z,11Z,14Z,17Z)) (SMP0085571, PW086590)

Organism: Caenorhabditis elegans
Category: Metabolic

## Reactions and transport
1. NADH + Dihydroxyacetone phosphate + Hydrogen Ion => NAD + Glycerol 3-phosphate; catalyst: Glycerol-3-phosphate dehydrogenase [NAD(+)], cytoplasmic (gpdh-2)
2. Tetradecanoyl-CoA + Glycerol 3-phosphate => Coenzyme A + LPA(14:0/0:0); catalyst: Probable glycerol-3-phosphate acyltransferase, mitochondrial (acl-6)
3. Transport: LPA(14:0/0:0) [Mitochondrial Outer Membrane] => LPA(14:0/0:0) [Endoplasmic Reticulum Membrane]
4. Eicosanoyl-CoA + LPA(14:0/0:0) => Coenzyme A + PA(14:0/20:0); catalyst: Putative 1-acyl-sn-glycerol-3-phosphate acyltransferase acl-1 (acl-1)
5. PA(14:0/20:0) + Water => DG(14:0/20:0/0:0) + Phosphate; catalyst: LiPIN (Mammalian lipodystrophy associated) homolog (lpin-1)
6. DG(14:0/20:0/0:0) + Eicosatetraenoyl-CoA => Coenzyme A + TG(14:0/20:0/20:4(8Z,11Z,14Z,17Z)); catalyst: O-acyltransferase (mboa-2)

## Linked pathways
Glycolysis via Dihydroxyacetone phosphate

## Proteins
Probable glycerol-3-phosphate dehydrogenase 2 (gpdh-2, P34517); O-acyltransferase (mboa-2, Q9NCE1); LiPIN (Mammalian lipodystrophy associated) homolog (lpin-1, Q9XXT5); Putative 1-acyl-sn-glycerol-3-phosphate acyltransferase acl-1 (acl-1, Q93841); Probable glycerol-3-phosphate acyltransferase, mitochondrial (acl-6, Q22949)

## Metabolites
Coenzyme A; DG(14:0/20:0/0:0); Dihydroxyacetone phosphate; Eicosanoyl-CoA; Eicosatetraenoyl-CoA; Glycerol 3-phosphate; Hydrogen Ion; LPA(14:0/0:0); NAD; NADH; PA(14:0/20:0); Phosphate; TG(14:0/20:0/20:4(8Z,11Z,14Z,17Z)); Tetradecanoyl-CoA; Water

## Summary
A triglyceride (TG, triacylglycerol, TAG, or triacylglyceride) is an ester derived from glycerol and three fatty acids. Triglycerides are the main constituents of body fat in humans and other animals, as well as vegetable fat (Wikipedia). De novo biosynthesis of triglycerides is also known as the phosphatidic acid pathway. All membrane-localized enzymes are coloured dark green in the image. First, dihydroxyacetone phosphate (or glycerone phosphate) from glycolysis is used by the cytoplasmic enzyme glycerol-3-phosphate dehydrogenase [NAD(+)] to synthesize sn-glycerol 3-phosphate. Second, the mitochondrial outer membrane enzyme glycerol-3-phosphate acyltransferase esterifies an acyl-group to the sn-1 position of sn-glycerol 3-phosphate to form 1-acyl-sn-glycerol 3-phosphate (lysophosphatidic acid or LPA). The next three steps are localized to the endoplasmic reticulum membrane. The enzyme 1-acyl-sn-glycerol-3-phosphate acyltransferase converts LPA into phosphatidic acid (1,2-diacyl-sn-glycerol 3-phosphate) by esterifying an acyl-group to the sn-2 position of the glycerol backbone. Next, phosphatidate phosphatase catalyzes the conversion of phosphatidic acid into diacylglycerol. Last, the enzyme diacylglycerol O-acyltransferase synthesizes triacylglycerol from diacylglycerol and a fatty acyl-CoA.

## References
PMID 8944226, PMID 28978773, PMID 26121959